A KEGG organism pathway
Organism: Agarivorans sp. B2Z047 (Prokaryotes > Bacteria > other Gammaproteobacteria > Agarivorans)
Genes are placed on KEGG's reference pathway by orthology. The organism may not use every step.

Genes:
LQZ07_16880: undecaprenyl-phosphate glucose phosphotransferase [K03606; EC 2.7.8.31]
LQZ07_16230: undecaprenyl-phosphate alpha-N-acetylglucosaminyl 1-phosphate transferase [K02851; EC 2.7.8.33, 2.7.8.35]
cysE (LQZ07_01870): serine O-acetyltransferase [K00640; EC 2.3.1.30]
LQZ07_21815: serine acetyltransferase [K00640; EC 2.3.1.30]

The pathway described above: Exopolysaccharide biosynthesis - Agarivorans sp. B2Z047
KEGG pathway agq00543
Class: Metabolism > Glycan biosynthesis and metabolism

Extracellular polysaccharides or exopolysaccharides (EPS) are diverse macromolecules synthesized by microorganisms and secreted into the surrounding environment. Major parts of biofilms for bacterial communities are formed by exopolysaccharides, such as colonic acid, alginate, Psl polysaccharide, poly-N-acetyl-glucosamine and vibrio polysaccharide. Other examples of EPSs include amylovoran and stewartan in plant-pathogenic bacteria, as well as industrially used xanthan.
